712888.0 (lanl/friendlyNets), a genome-scale metabolic model of Actinobaculum sp. oral taxon 183: subsystems with one or two reactions
The model file names no subsystems; reactions are grouped by the subsystem or pathway that their identifiers have in BiGG, VMH, KEGG or MetaCyc, so a group may be only a fragment of its pathway.

Biosynthesis of siderophore group nonribosomal peptides
- H2O + Isochorismate => Pyruvate + 2,3-Dihydroxy-2,3-dihydrobenzoate in the cytosol. Isochorismate pyruvate-hydrolase (EC 3.3.2.1), encoded by ERH17536.1.

S-adenosyl-L-methionine cycle I
- S-Ribosylhomocysteine => Homocysteine + 4-5-dihydroxy-2-3-pentanedione in the cytosol. S-ribosylhomocysteine lyase (EC 4.4.1.21), encoded by ERH20137.1.

glycerol-3-phosphate to cytochrome bo oxidase electron transfer
- Glycerol-3-phosphate + Ubiquinone-8 => Glycerone-phosphate + Ubiquinol-8 in the cytosol. sn-glycerol 3-phosphate:ubiquinone-8 oxidoreductase (EC 1.1.5.3, 1.1.99.5), encoded by ERH18651.1 or (ERH18653.1 and ERH18652.1).
- 2-Demethylmenaquinone 8 + Glycerol-3-phosphate => Glycerone-phosphate + 2-Demethylmenaquinol 8 in the cytosol. anaerobic glycerol-3-phosphate dehydrogenase (EC 1.1.5.3, 1.1.99.5), encoded by ERH18653.1 and ERH18652.1.

(aminomethyl)phosphonate degradation
- H2O + PPi => 2 Phosphate + H+ in the cytosol. diphosphate phosphohydrolase (EC 3.6.1.1), encoded by ERH14736.1.

L-carnitine degradation I
- Carnitine + gamma-butyrobetainyl-CoA <=> gamma-butyrobetaine + Carnitinyl-CoA + H+ in the cytosol. gamma-butyrobetainyl-CoA: carnitine CoA transferase (EC 2.8.3.-, 2.8.3.21), encoded by ERH17690.1.

Taurine and hypotaurine metabolism
- ATP + Acetate <=> Acetylphosphate + ADP in the cytosol. ATP:acetate phosphotransferase (EC 2.7.2.1, 2.7.2.15), encoded by ERH17477.1.
- Phosphate + Acetyl-CoA <=> CoA + Acetylphosphate in the cytosol. acetyl-CoA:phosphate acetyltransferase (EC 2.3.1.8), encoded by ERH17547.1 or ERH17476.1.

Inositol phosphate metabolism
- Inositol 1-phosphate + H2O => L-Inositol + Phosphate in the cytosol. 1D-myo-Inositol 1-phosphate phosphohydrolase (EC 3.1.3.25), encoded by ERH14243.1.
- Inositol 4-phosphate + H2O => Phosphate + L-Inositol in the cytosol. 1D-myo-Inositol 4-phosphate phosphohydrolase (EC 3.1.3.25), encoded by ERH14243.1.

sporopollenin precursors biosynthesis
- Lauroyl-CoA + H2O => CoA + H+ + ddca in the cytosol. lauroyl-CoA hydrolase (EC 3.1.2.2), encoded by ERH19945.1.

L-lysine biosynthesis I
- L-Aspartate4-semialdehyde + Pyruvate => Dihydrodipicolinate + 2 H2O + H+ in the cytosol. L-Aspartate-4-semialdehyde hydro-lyase (adding pyruvate and cyclizing) (EC 4.2.1.52), encoded by ERH17076.1.

Carbon fixation pathways in prokaryotes
- Acrylyl-CoA + NADPH <=> NADP + Propionyl-CoA in the cytosol. propanoyl-CoA:NADP+ 2-oxidoreductase (EC 1.3.1.-, 1.3.1.84), encoded by ERH20190.1.

Propanoate metabolism
- CoA + 2-Oxobutyrate <=> Formate + Propionyl-CoA in the cytosol. propanoyl-CoA:formate C-propanoyltransferase (EC 2.3.1.-, 2.3.1.54), encoded by ERH17541.1 or ERH17540.1.
- Phosphate + Propionyl-CoA <=> Propionyl phosphate + CoA in the cytosol. propanoyl-CoA:phosphate propanoyltransferase (EC 2.3.1.-, 2.3.1.222, 2.3.1.8), encoded by ERH17547.1 or ERH17476.1.

superoxide radicals degradation
- O2 + H2O2 => 2 O2- + 2 H+ in the cytosol. Superoxide:superoxide oxidoreductase (EC 1.15.1.1), encoded by ERH16638.1.

Aminoacyl-tRNA biosynthesis
- tRNA(Pro) + ATP + L-Proline => L-Prolyl-tRNA(Pro) + PPi + AMP + 2 H+ in the cytosol. L-Proline:tRNA(Pro) ligase (AMP-forming) (EC 6.1.1.15), encoded by ERH17208.1.

glycerol degradation V
- Glycerone + Phosphoenolpyruvate <=> Pyruvate + Glycerone-phosphate in the cytosol. Phosphoenolpyruvate:glycerone phosphotransferase (EC 2.7.1.121), encoded by ERH14890.1.

Glutathione metabolism
- H2O + Cys-Gly <=> Glycine + L-Cysteine in the cytosol. L-cysteinylglycine dipeptidase (EC 3.4.11.1, 3.4.11.2, 3.4.11.23), encoded by ERH19948.1 or ERH19181.1 or ERH16390.1.

L-idonate degradation
- L-Idonate + NADP <=> 5-Dehydrogluconate + NADPH + H+ in the cytosol. L-Idonate:NADP oxidoreductase (EC 1.1.1.128, 1.1.1.264), encoded by ERH15284.1.
- NAD + L-Idonate <=> NADH + H+ + 5-Dehydrogluconate in the cytosol. L-Idonate:NAD oxidoreductase (EC 1.1.1.264, 1.1.1.366), encoded by ERH15284.1.

heterolactic fermentation
- 6-Phospho-D-gluconate + NAD => NADH + CO2 + D-Ribulose5-phosphate in the cytosol. rxn11040 (EC 1.1.1.343, 1.1.1.44), encoded by ERH19720.1.

ATP biosynthesis
- ADP [cytosol] + Phosphate [cytosol] + 4 H+ [extracellular space] <=> H2O [cytosol] + ATP [cytosol] + 3 H+ [cytosol]. F(1)-ATPase (EC 3.6.3.14, 7.1.2.2), encoded by ERH18773.1 or (ERH18771.1 and ERH18768.1 and ERH18769.1 and ERH18767.1 and ERH18770.1) or ERH18774.1.
- ADP [cytosol] + Phosphate [cytosol] + 4 H+ [extracellular space] => H2O [cytosol] + ATP [cytosol] + 3 H+ [cytosol]. coupling factors (F0, F1 and CF1) (EC 3.6.3.14, 7.1.2.2), no gene assigned.

Tyrosine metabolism
- Acetoacetate + H+ + Fumarate <=> Fumarylacetoacetate + H2O in the cytosol. 4-fumarylacetoacetate fumarylhydrolase (EC 3.7.1.2), encoded by ERH19347.1.

D-Alanine metabolism
- L-Alanine <=> D-Alanine in the cytosol. alanine racemase (EC 5.1.1.1), encoded by ERH19204.1.
- ATP + 2 D-Alanine => ADP + Phosphate + H+ + Ala-Ala in the cytosol. D-AlanineD-Alanine ligase (ADP-forming) (EC 6.3.2.4), encoded by ERH20270.1 or ERH19408.1.

Butanoate metabolism
- ATP + CoA + Acetoacetate => Acetoacetyl-CoA + PPi + AMP + H+ in the cytosol. Acetoacetate:CoA ligase (AMP-forming) (EC 6.2.1.16), encoded by ERH19348.1 or ERH19914.1 or ERH15051.1.

aerobic respiration I (cytochrome c)
- NADH + H+ + Ubiquinone-8 => NAD + Ubiquinol-8 in the cytosol. dihydronicotinamide adenine dinucleotide-coenzyme Q reductase (EC 1.6.5.2, 1.6.5.3, 1.6.5.9), encoded by ERH18945.1 or ERH16964.1.
- Succinate + Ubiquinone-8 <=> Fumarate + Ubiquinol-8 in the cytosol. fumarate reductase complex (i.e. FRD, involved in anaerobic respiration, repressed in aerobic respiration) (EC 1.3.5.1, 1.3.99.1), encoded by ERH17644.1 or ERH17646.1 or ERH17645.1.

Glyoxylate and dicarboxylate metabolism
- 4-Hydroxy-2-oxoglutarate <=> Pyruvate + Glyoxalate in the cytosol. 4-hydroxy-2-oxoglutarate glyoxylate-lyase (pyruvate-forming) (EC 4.1.3.16, 4.1.3.42), encoded by ERH15281.1 and ERH15281.1.
- 2-Phosphoglycolate + H2O => Glycolate + Phosphate in the cytosol. 2-Phosphoglycolate phosphohydrolase (EC 3.1.3.18), encoded by ERH16406.1.

Biosynthesis of unsaturated fatty acids
- H2O + strcoa => CoA + H+ + ocdca in the cytosol. Stearoyl-CoA hydrolase (EC 3.1.2.2), encoded by ERH19945.1.

ophiobolin F biosynthesis
- Isopentenyldiphosphate + Geranylgeranyl diphosphate => pendp + PPi + H+ in the cytosol. geranylgeranyl-diphosphate:isopentenyl-diphosphate transtransferase (EC 2.5.1.81), encoded by ERH15208.1.

enterobacterial common antigen biosynthesis
- UDP-N-acetylglucosamine + Undecaprenylphosphate <=> Undecaprenyl diphospho N-acetyl-glucosamine + UMP in the cytosol. UDP-N-acetyl-D-glucosamine:undecaprenyl-phosphate N-acetyl-D-glucosamine phosphotransferase (EC 2.7.8.33), encoded by ERH18776.1.

Fatty acid elongation
- H2O + Palmitoyl-CoA => CoA + H+ + Palmitate in the cytosol. Palmitoyl-CoA hydrolase (EC 3.1.2.2, 3.1.2.22), encoded by ERH19945.1.

Benzoate degradation
- 4-Carboxymuconolactone + H+ => 3-oxoadipate-enol-lactone + CO2 in the cytosol. 4-Carboxymuconolactone carboxy-lyase (EC 4.1.1.44), encoded by ERH20150.1 or ERH20149.1.

long-chain fatty acid activation
- ATP + CoA + ocdca => PPi + AMP + H+ + strcoa in the cytosol. acyl-coenzyme A ligase (EC 6.2.1.3), encoded by ERH19348.1 or ERH19914.1 or ERH15051.1.
- ATP + CoA + Myristic acid => PPi + AMP + H+ + Myristoyl-CoA in the cytosol. acyl-coenzyme A ligase (EC 6.2.1.3), encoded by ERH19348.1 or ERH19914.1 or ERH15051.1.

Aminobenzoate degradation
- 4-Nitrophenyl phosphate + H2O => PNP + Phosphate in the cytosol. 4-Nitrophenyl phosphate phosphohydrolase (EC 3.1.3.1, 3.1.3.2, 3.1.3.41), encoded by ERH14387.1.

superpathway of histidine, purine, and pyrimidine biosynthesis
- S-Dihydroorotate + Ubiquinone-8 => Orotate + Ubiquinol-8 in the cytosol. (S)-dihydroorotate:quinone oxidoreductase (EC 1.3.3.1, 1.3.5.2), encoded by ERH16671.1.

sedoheptulose bisphosphate bypass
- ATP + Sedoheptulose7-phosphate => ADP + H+ + Sedoheptulose 1,7-bisphosphate in the cytosol. ATP:Sedoheptulose 7-phosphate 1-phosphotransferase (EC 2.7.1.11), encoded by ERH17514.1.

pentose phosphate pathway (oxidative branch) I
- NADP + D-glucose-6-phosphate <=> 6-phospho-D-glucono-1-5-lactone + NADPH + H+ in the cytosol. D-glucose-6-phosphate:NADP+ 1-oxidoreductase (EC 1.1.1.363, 1.1.1.49), encoded by ERH19790.1.

Phenylalanine metabolism
- 2-Oxoglutarate + L-Phenylalanine <=> L-Glutamate + Phenylpyruvate in the cytosol. L-Phenylalanine:2-oxoglutarate aminotransferase (EC 2.6.1.1, 2.6.1.5, 2.6.1.57), encoded by ERH19260.1 or ERH19241.1 or (ERH19078.1 and ERH16244.1).

thiazole biosynthesis II (aerobic bacteria)
- Adenylated-ThiS-Proteins + PPi => C-terminal Gly-Gly residue + ATP in the cytosol. ATP:[ThiS] adenylyltransferase (EC 2.7.7.73, 2.7.7.M15), encoded by ERH17242.1.

pyruvate fermentation to acetate and lactate I
- NAD + CoA + Pyruvate => NADH + CO2 + Acetyl-CoA in the cytosol. pyruvate:NAD+ 2-oxidoreductase (CoA-acetylating) (EC 1.2.1.-, 1.2.1.M10, 1.2.4.1), encoded by ERH16404.1 or ERH16668.1 or ERH14205.1 or ERH16667.1.

methylerythritol phosphate pathway I
- Oxidized-flavodoxins + H2O + 1-Hydroxy-2-methyl-2-butenyl 4-diphosphate <=> Reduced-flavodoxins + 2 H+ + 2-C-methyl-D-erythritol2-4-cyclodiphosphate in the cytosol. rxn43581_c0 (EC 1.17.7.3), encoded by ERH17206.1.

lipoate biosynthesis and incorporation III (Bacillus)
- Gcv-H + Octanoyl-ACP <=> N(6)-octanoyl-L-lysine residue + H+ + ACP in the cytosol. octanoyl:GcvH transferase (EC 2.3.1.181), encoded by ERH14362.1.

glycogen degradation I
- Phosphate + Maltotetraose => Glucose-1-phosphate + Amylotriose in the cytosol. maltodextrin phosphorylase (EC 2.4.1.1), encoded by ERH19655.1.

Nitrogen metabolism
- Carbamate + 2 H+ => CO2 + NH3 in the cytosol. carbamate hydro-lyase (EC 3.5.1.110, 4.2.1.104), no gene assigned.

Lysine degradation
- 2-Oxo-6-aminocaproate => delta1-Piperideine-2-carboxylate + H2O + H+ in the cytosol. 6-Amino-2-oxohexanoate cyclation, no gene assigned.

Tryptophan metabolism
- 2-Amino-3-carboxymuconate semialdehyde => Quinolinate + H2O in the cytosol. rxn02989, no gene assigned.

L-lysine degradation VII
- H2O2 + 2-Oxo-6-aminocaproate => 5-Aminopentanoate + H2O + CO2 in the cytosol. RXN-8243, no gene assigned.

poly(ribitol phosphate) wall teichoic acid biosynthesis I (B. subtilis)
- UDP-N-acetyl-D-mannosamine + Undecaprenyl diphospho N-acetyl-glucosamine => N-Acetyl-beta-D-mannosaminyl-1,4-N-acetyl-D- glucosaminyldiphosphoundecaprenol + UDP in the cytosol. UDP-N-acetyl-D-mannosamine:N-acetyl-beta-D-glucosaminyldiphosphoundecaprenol beta-1,4-N-acetylmannosaminyltransferase (EC 2.4.1.187), no gene assigned.

rubber biosynthesis
- Isopentenyldiphosphate + Farnesyldiphosphate => trans,trans,cis-Geranylgeranyl diphosphate + PPi + H+ in the cytosol. Farnesyl diphosphate:Isopentenyl diphosphate farnesyl cistransferase (EC 2.5.1.-), no gene assigned.

trehalose biosynthesis I
- UDP + Trehalose 6-phosphate => UDP-glucose + D-glucose-6-phosphate in the cytosol. UDPglucose:D-glucose-6-phosphate 1-alpha-D-glucosyltransferase (EC 2.4.1.15), no gene assigned.

pyridoxal 5'-phosphate biosynthesis II
- L-Glutamine + ribose-5-phosphate + Glyceraldehyde3-phosphate => 3 H2O + Phosphate + Pyridoxal phosphate + L-Glutamate + H+ in the cytosol. pyridoxal 5'-phosphate synthase (glutamine hydrolyzing) (EC 4.3.3.6), no gene assigned.

UDP-N-acetylmuramoyl-pentapeptide biosynthesis III (meso-diaminopimelate containing)
- ATP + L-Glutamate + UDP-N-acetylmuramoyl-L-alanine => UDP-N-acetyl-alpha-D-muramoyl-L-alanyl-L-glutamate + ADP + Phosphate + H+ in the cytosol. rxn47267_c0 (EC 6.3.2.aa), no gene assigned.
- H2O + ATP + UDP-N-acetyl-alpha-D-muramoyl-L-alanyl-L-glutamate => PPi + AMP + 2 H+ + UDP-N-acetylmuramoyl-L-alanyl-D-glutamate in the cytosol. rxn41387_c0 (EC 5.1.1.e), no gene assigned.

mixed acid fermentation
- Phosphate + Oxaloacetate => Phosphoenolpyruvate + H2CO3 in the cytosol. phosphate:oxaloacetate carboxy-lyase (phosphorylating) (EC 4.1.1.31), no gene assigned.

L-methionine biosynthesis I
- Dehydroalanine => 2-iminiopropanoate in the cytosol. rxn41492_c0, no gene assigned.
- H2O + 2-iminiopropanoate => NH3 + Pyruvate in the cytosol. rxn44493_c0, no gene assigned.

L-cysteine degradation II
- L-Cysteine => H+ + H2S + Dehydroalanine in the cytosol. rxn47875_c0, no gene assigned.

sulfide oxidation III (persulfide dioxygenase)
- S-Sulfanylglutathione + O2 => (2S)-2-azaniumyl-5-{[(2R)-1-[(carboxylatomethyl)amino]-1-oxo-3-(sulfinatosulfanyl)propan-2-yl]amino}-5-oxopentanoate + H+ in the cytosol. S-sulfanylglutathione:oxygen oxidoreductase, no gene assigned.
- H2O + (2S)-2-azaniumyl-5-{[(2R)-1-[(carboxylatomethyl)amino]-1-oxo-3-(sulfinatosulfanyl)propan-2-yl]amino}-5-oxopentanoate => GSH + Sulfite in the cytosol. rxn41401_c0, no gene assigned.

sulfur oxidation II (Fe+3-dependent)
- GSH + S => S-Sulfanylglutathione in the cytosol. R08677 (EC 1.13.11.18), no gene assigned.